Gut microbiome atlas model msp_0278: Sulfur metabolism
Organism: Erysipelotrichaceae bacterium 3 1 53 (metagenomic species pangenome msp_0278)
3 reactions.
The model file names no subsystems; reactions are grouped by the subsystem or pathway that their identifiers have in BiGG, VMH, KEGG or MetaCyc, so a group may be only a fragment of its pathway.

reaction | equation | compartment | EC | gene rule | PMID
3'-Phospho-5'-adenylyl sulfate 3'(2')-phosphohydrolase | H2O + 3-phosphoadenylylsulfate -> Phosphate + H+ + APS | cytosol | 3.1.3.7 | - | -
Sulfite:oxygen oxidoreductase | H2O + O2 + Sulfite -> H2O2 + Sulfate + H+ | cytosol | 1.8.3.1 | - | -
hydrogen-sulfide:NADP+ oxidoreductase | 3 NADPH + 4 H+ + Sulfite -> 3 H2O + 3 NADP + H2S | cytosol | 1.8.1.2, 1.8.2.2 | - | -